641147.8 (emmamglass/ProbioticsAndWomensHealth): Lipopolysaccharide biosynthesis
Organism: Simonsiella muelleri ATCC 29453
20 reactions and 23 genes.
The model file names no subsystems; reactions are grouped by the subsystem or pathway that their identifiers have in BiGG, VMH, KEGG or MetaCyc, so a group may be only a fragment of its pathway.
The model names genes by KEGG entries, such as smur:BWP33_04555. These are probably homologs, not this organism's own genes.

1. D-Glycero-Alpha-D-Manno-Heptose 1,7-Bisphosphate 7-Phosphohydrolase (rxn16613_c), EC 3.1.3.83
   (5R)-5-[(1R)-1-hydroxy-2-(phosphonatooxy)ethyl]-1-O-phosphonato-alpha-D-lyxopyranose + H2O <-> 1-O-phosphonato-D-glycero-alpha-D-manno-heptopyranose + Phosphate  (cytosol)
   Genes: smur:BWP33_04555

2. sedoheptulose 7-phosphate isomerase (rxn13947_c), EC 5.3.1.28
   Sedoheptulose7-phosphate <-> D-Glycero-D-manno-heptose7-phosphate  (cytosol)
   Genes: smur:BWP33_05385

3. D-glycero-D-manno-heptose 7-phosphate kinase (rxn13941_c), EC 2.7.1.167
   ATP + D-Glycero-D-manno-heptose7-phosphate <-> ADP + H+ + D-Glycero-D-manno-heptose1-7-bisphosphate  (cytosol)
   Genes: smur:BWP33_03505

4. D-Glycero-Beta-D-Manno-Heptose 1,7-Bisphosphate 7-Phosphohydrolase (rxn03919_c), EC 3.1.3.82
   D-Glycero-D-manno-heptose1-7-bisphosphate + H2O <-> D-Glycero-D-manno-heptose1-phosphate + Phosphate  (cytosol)
   Genes: smur:BWP33_04555

5. D-glycero-D-manno-hepose 1-phosphate adenyltransferase (rxn13940_c), EC 2.7.7.70
   ATP + D-Glycero-D-manno-heptose1-phosphate -> PPi + ADP-D-glycero-D-manno-heptose  (cytosol)
   Genes: smur:BWP33_06810

6. ADP-D-glycero-D-manno-heptose 6-epimerase (rxn03511_c), EC 5.1.3.20
   ADP-D-glycero-D-manno-heptose <-> ADP-L-glycero-D-manno-heptose  (cytosol)
   Genes: smur:BWP33_04440

7. D-glycero-alpha-D-manno-heptose 7-phosphate aldose-ketose-isomerase (rxn16611_c), EC 5.3.1.28
   Sedoheptulose7-phosphate <-> (5R)-5-[(1R)-1-hydroxy-2-(phosphonatooxy)ethyl]-alpha-D-lyxopyranose  (cytosol)
   Genes: smur:BWP33_05385

8. 2-Dehydro-3-deoxy-D-octonate-8-phosphate (rxn32365_c), EC 2.5.1.55, 4.1.2.16
   D-Arabinose5-phosphate + H2O + Phosphoenolpyruvate -> 3-Deoxy-D-manno-octulosonate8-phosphate + Phosphate  (cytosol)
   Genes: smur:BWP33_06895

9. 3-Deoxy-Manno-Octulosonate-8-Phosphatase (rxn32076_c), EC 3.1.3.45
   H2O + 3-Deoxy-D-manno-octulosonate8-phosphate -> KDO + Phosphate  (cytosol)
   Genes: smur:BWP33_01345

10. CTP:3-deoxy-D-manno-octulosonate cytidylyltransferase (rxn02405_c), EC 2.7.7.38
   CTP + KDO -> CMP-KDO + PPi + H+  (cytosol)
   Genes: smur:BWP33_08965 or lyj:FKV23_08795

11. Cmp-3-Deoxy-D-Manno-Oct-2-Ulosonate:(Kdo)-Lipid Iva 3-Deoxy-D-Manno-Oct-2-Ulosonate Transferase (rxn03439_c), EC 2.4.99.13
   CMP-KDO + KDO-lipid IV(A) <-> kdo2-lipid iva + CMP + H+  (cytosol)
   Genes: hhl:Halha_2401 or hor:Hore_18890 or smur:BWP33_01105

12. LAUROYLACYLTRAN-RXN (rxn20026_c), EC 2.3.1.-, 2.3.1.241
   kdo2-lipid iva + Dodecanoyl-ACP <-> Lauroyl-KDO2-lipid IV(A) + ACP  (cytosol)
   Genes: smur:BWP33_06940 or smur:BWP33_07915

13. Endotoxin Synthesis (myristoyl transferase) (rxn06848_c), EC 2.3.1.-
   kdo2-lipid a + ACP <-> Lauroyl-KDO2-lipid IV(A) + Myristoyl-ACP  (cytosol)

14. (3R)-3-Hydroxymyristoyl-[Acyl-Carrier Protein]:Udp-3-O-[(3R)-3-Hydroxymyristoyl]-Alpha-D-Glucosamine N-Acetyltransferase (rxn06723_c), EC 2.3.1.191
   UDP-2,3-bis(3-hydroxytetradecanoyl)glucosamine + ACP <-> UDP-3-O-(beta-hydroxymyristoyl)-D-glucosamine + HMA  (cytosol)
   Genes: lgt:E4T54_06310 or smur:BWP33_02750

15. LpxC deacetylase (rxn31098_c), EC 3.5.1.108
   UDP-3-O-(beta-hydroxymyristoyl)-N-acetylglucosamine + H2O <-> UDP-3-O-(beta-hydroxymyristoyl)-D-glucosamine + Acetate  (cytosol)
   Genes: smur:BWP33_11205 or bhp:BHAMNSH16_10135

16. (R)-3-Hydroxytetradecanoly-[Acyl-Carrier-Protein]:Udp-N-Acetyl-Glucosamine 3-O-(3-Hydroxytetradecanoyl)Transferase (rxn06729_c), EC 2.3.1.129
   UDP-N-acetylglucosamine + H+ + HMA <-> UDP-3-O-(beta-hydroxymyristoyl)-N-acetylglucosamine + ACP  (cytosol)
   Genes: smur:BWP33_02795

17. Cmp-3-Deoxy-D-Manno-Oct-2-Ulosonate:Lipid Iva 3-Deoxy-D-Manno-Oct-2-Ulosonate Transferase (rxn03182_c), EC 2.4.99.12
   Lipid IV(A) + CMP-KDO <-> KDO-lipid IV(A) + CMP + H+  (cytosol)
   Genes: hhl:Halha_2401 or hor:Hore_18890 or smur:BWP33_01105

18. Udp-2,3-Diacylglucosamine Pyrophosphatase (rxn20046_c), EC 3.6.1.54
   H2O + UDP-2,3-bis(3-hydroxytetradecanoyl)glucosamine -> 2 H+ + UMP + Lipid X  (cytosol)
   Genes: smur:BWP33_02485

19. Udp-2,3-Bis(3-Hydroxytetradecanoyl)Glucosamine:2,3-Bis-(3-Hydroxytetradecanoyl)-Alpha-D-Glucosaminyl-1-Phosphate 2,3-Bis(3-Hydroxytetradecanoyl)-Glucosaminyltransferase (rxn03159_c), EC 2.4.1.182
   UDP-2,3-bis(3-hydroxytetradecanoyl)glucosamine + Lipid X <-> Lipid A disaccharide + UDP  (cytosol)
   Genes: kki:KKKWG1_0330

20. Lipid-A 4'-Kinase (rxn27286_c), EC 2.7.1.130
   ATP + Lipid A disaccharide <-> ADP + H+ + Lipid IV(A)  (cytosol)
   Genes: vei:Veis_4893 or smur:BWP33_09225